# Cardiolipin Biosynthesis CL(i-15:0/19:0/21:0/a-21:0) (SMP0245783, PW247539)

Organism: Homo sapiens
Category: Metabolite Pathway / Metabolic

## Reactions among these elements
1. Dihydroxyacetone phosphate + NADH => Glycerol 3-phosphate + NAD; catalysed by Glycerol-3-phosphate dehydrogenase [NAD(+)], cytoplasmic (GPD1)
2. Isopentadecanoyl-CoA + Glycerol 3-phosphate => Coenzyme A + LysoPA(i-15:0/0:0); catalysed by Glycerol-3-phosphate acyltransferase

## Proteins
Glycerol-3-phosphate dehydrogenase [NAD(+)], cytoplasmic (GPD1, P21695); 1-Acyl-sn-glycerol-3-phosphate acyltransferase epsilon (AGPAT5, Q9NUQ2); Phosphatidate cytidylyltransferase 2 (CDS2, O95674); CDP-diacylglycerol--glycerol-3-phosphate 3-phosphatidyltransferase, mitochondrial (PGS1, Q32NB8); Phosphatidylglycerophosphatase and protein-tyrosine phosphatase 1 (PTPMT1, Q8WUK0); Cardiolipin synthase (CRLS1, Q9UJA2); Glycerol-3-phosphate acyltransferase

## Genes in the diagram
GPAM

## Metabolites
Coenzyme A; Cytidine monophosphate; Cytidine triphosphate; Dihydroxyacetone phosphate; Glycerol 3-phosphate; Hydrogen Ion; Isopentadecanoyl-CoA; LysoPA(i-15:0/0:0); NAD; NADH; Nonadecanoyl-CoA; PG(16:0/16:0); Phosphate; Pyrophosphate; Water

## Description
Cardiolipin (CL) is an important component of the inner mitochondrial membrane where it constitutes about 20% of the total lipid composition. It is essential for the optimal function of numerous enzymes that are involved in mitochondrial energy metabolism (Wikipedia). Cardiolipin biosynthesis occurs mainly in the mitochondria, but there also exists an alternative synthesis route for CDP-diacylglycerol that takes place in the endoplasmic reticulum. This second route may supplement this pathway. All membrane-localized enzymes are coloured dark green in the image. First, dihydroxyacetone phosphate (or glycerone phosphate) from glycolysis is used by the cytosolic enzyme glycerol-3-phosphate dehydrogenase [NAD(+)] to synthesize sn-glycerol 3-phosphate. Second, the mitochondrial outer membrane enzyme glycerol-3-phosphate acyltransferase esterifies an acyl-group to the sn-1 position of sn-glycerol 3-phosphate to form 1-acyl-sn-glycerol 3-phosphate (lysophosphatidic acid or LPA). Third, the enzyme 1-acyl-sn-glycerol-3-phosphate acyltransferase converts LPA into phosphatidic acid (PA or 1,2-diacyl-sn-glycerol 3-phosphate) by esterifying an acyl-group to the sn-2 position of the glycerol backbone. PA is then transferred to the inner mitochondrial membrane to continue cardiolipin synthesis. Fourth, magnesium-dependent phosphatidate cytidylyltransferase catalyzes the conversion of PA into CDP-diacylglycerol. Fifth, CDP-diacylglycerol--glycerol-3-phosphate 3-phosphatidyltransferase synthesizes phosphatidylglycerophosphate (PGP). Sixth, phosphatidylglycerophosphatase and protein-tyrosine phosphatase dephosphorylates PGP to form phosphatidylglycerol (PG). Last, cardiolipin synthase catalyzes the synthesis of cardiolipin by transferring a phosphatidyl group from a second CDP-diacylglycerol to PG. It requires a divalent metal cation cofactor.

## References
PMID 16678169, PMID 21173190, PMID 22409430, PMID 18238778, PMID 16460752, PMID 24549054, PMID 7772607, PMID 14702039, PMID 17974005